# De Novo Triacylglycerol Biosynthesis TG(24:1(15Z)/22:1(13Z)/20:3(8Z,11Z,14Z)) (SMP0037136, PW038039)

Organism: Homo sapiens
Category: Metabolic

## Summary
A triglyceride (TG, triacylglycerol, TAG, or triacylglyceride) is an ester derived from glycerol and three fatty acids. Triglycerides are the main constituents of body fat in humans and other animals, as well as vegetable fat. They are also present in the blood to enable the bidirectional transference of adipose fat and blood glucose from the liver, and are a major component of human skin oils. (Wikipedia) De novo biosynthesis of triglycerides is also known as the phosphatidic acid pathway, and it is mainly associated with the liver and adipose tissue. All membrane-localized enzymes are coloured dark green in the image. First, dihydroxyacetone phosphate (or glycerone phosphate) from glycolysis is used by the cytosolic enzyme glycerol-3-phosphate dehydrogenase [NAD(+)] to synthesize sn-glycerol 3-phosphate. Second, the mitochondrial outer membrane enzyme glycerol-3-phosphate acyltransferase esterifies an acyl-group to the sn-1 position of sn-glycerol 3-phosphate to form 1-acyl-sn-glycerol 3-phosphate (lysophosphatidic acid or LPA). The next three steps are localized to the endoplasmic reticulum membrane. The enzyme 1-acyl-sn-glycerol-3-phosphate acyltransferase converts LPA into phosphatidic acid (1,2-diacyl-sn-glycerol 3-phosphate) by esterifying an acyl-group to the sn-2 position of the glycerol backbone. Next, magnesium-dependent phosphatidate phosphatase catalyzes the conversion of phosphatidic acid into diacylglycerol. Last, the enzyme diacylglycerol O-acyltransferase synthesizes triacylglycerol from diacylglycerol and a fatty acyl-CoA.

## Reactions and transport
1. NADH + Dihydroxyacetone phosphate + Hydrogen Ion => NAD + Glycerol 3-phosphate; catalyst: Glycerol-3-phosphate dehydrogenase [NAD(+)], cytoplasmic (GPD1)
2. Nervonoyl-CoA + Glycerol 3-phosphate => Coenzyme A + LPA(24:1(15Z)/0:0); catalyst: Glycerol-3-phosphate acyltransferase 1, mitochondrial (GPAM)
3. LPA(24:1(15Z)/0:0) + Erucoyl-CoA => Coenzyme A + PA(24:1(15Z)/22:1(13Z)); catalyst: 1-acyl-sn-glycerol-3-phosphate acyltransferase alpha (AGPAT1)
4. Water + PA(24:1(15Z)/22:1(13Z)) => DG(24:1(15Z)/22:1(13Z)/0:0) + Phosphate; catalyst: Phosphatidate phosphatase LPIN1 (LPIN1)
5. DG(24:1(15Z)/22:1(13Z)/0:0) + Dihomo-gamma-Linolenoyl-CoA => Coenzyme A + TG(24:1(15Z)/22:1(13Z)/20:3(8Z,11Z,14Z)); catalyst: Diacylglycerol O-acyltransferase 1 (DGAT1)

## Linked pathways
Glycolysis via Dihydroxyacetone phosphate

## Proteins
Glycerol-3-phosphate acyltransferase 1, mitochondrial (GPAM, Q9HCL2); Glycerol-3-phosphate dehydrogenase [NAD(+)], cytoplasmic (GPD1, P21695); 1-acyl-sn-glycerol-3-phosphate acyltransferase alpha (AGPAT1, Q99943); Diacylglycerol O-acyltransferase 1 (DGAT1, O75907); Phosphatidate phosphatase LPIN1 (LPIN1, Q14693)

## Metabolites
Coenzyme A; DG(24:1(15Z)/22:1(13Z)/0:0); Dihomo-gamma-Linolenoyl-CoA; Dihydroxyacetone phosphate; Erucoyl-CoA; Glycerol 3-phosphate; Hydrogen Ion; LPA(24:1(15Z)/0:0); NAD; NADH; Nervonoyl-CoA; PA(24:1(15Z)/22:1(13Z)); Phosphate; TG(24:1(15Z)/22:1(13Z)/20:3(8Z,11Z,14Z)); Water

## References
PMID 18238778, PMID 21873652, PMID 16214399, PMID 8944226, PMID 24549054, PMID 7772607, PMID 14702039, PMID 17974005